SRR9220682.asm1 (Gibbons-Lab/2021_microbiome_course_data): Purine metabolism
Organism: an organism or community that the file does not name
11 reactions and 6 genes.
The model file names no subsystems; reactions are grouped by the subsystem or pathway that their identifiers have in BiGG, VMH, KEGG or MetaCyc, so a group may be only a fragment of its pathway.

- DGDP + H+ + Phosphoenolpyruvate => DGTP + Pyruvate in the cytosol. DGTP:pyruvate 2-O-phosphotransferase, cytosol (EC 2.7.1.40), encoded by k141_60_55. Rhea 30791, 30792; KEGG R01858; MetaNetX MNXR95613.
- ADP + ATP + 4 H+ => P1,P3-Bis(5-adenosyl) triphosphate + Diphosphate in the cytosol. AP3S, encoded by k141_93_23.
- H2O + P1,P3-Bis(5-adenosyl) triphosphate => ADP + AMP + 5 H+ in the cytosol. TPHAP, no gene assigned.
- Allantoate + H2O <=> (-)-Ureidoglycolate + Urea in the cytosol. ATAH_1, no gene assigned.
- ATP + Deoxyguanosine => ADP + DGMP + H+ in the cytosol. Deoxyguanosine kinase (EC 2.7.1.113, 2.7.1.145, 2.7.1.74), encoded by k141_113_23. Rhea 19201, 19202; KEGG R01967; MetaNetX MNXR97323.
- ATP + GTP + 6 H+ => AMP + PppGpp in the cytosol. GDPDPKE, encoded by k141_42_239 or k141_5_33.
- H2O + PppGpp => 8 H+ + Phosphate + Guanosine 3',5'-bis(diphosphate) in the cytosol. GDTPR, encoded by k141_5_33.
- H2O + PppGpp => GTP + 7 H+ + Diphosphate in the cytosol. PPGPPDPE, encoded by k141_42_239.
- Guanosine + H2O => Guanine + D-Ribose in the cytosol. Ribosylpyrimidine nucleosidase (EC 3.2.2.1, 3.2.2.8), encoded by k141_75_8. Rhea 30771, 30772; KEGG R01677; MetaNetX MNXR100392.
- 2-Deoxy-D-ribose 1-phosphate + 2 H+ <=> 2-deoxy-alpha-D-ribose 1-phosphate in the cytosol. R1PI, no gene assigned.
- DADP + H+ + Phosphoenolpyruvate => DATP + Pyruvate in the cytosol. DATP:pyruvate O2-phosphotransferase Purine metabolism EC:2.7.1.40, encoded by k141_60_55. Rhea 30727, 30728; KEGG R01138; MetaNetX MNXR97145.